Phenylpropanoid biosynthesis in an organism or community that the file does not name
Subsystem of ATLASmodel_new (apachecolab/GEM-Generation-Pipeline), a genome-scale metabolic model of an organism or community that the file does not name. It holds 62 reactions.
The model file names no subsystems; reactions are grouped by the subsystem or pathway that their identifiers have in BiGG, VMH, KEGG or MetaCyc, so a group may be only a fragment of its pathway.

1. R14254
   NADPH + Oxygen + H+ + p-Coumaroyl quinic acid <-> H2O + NADP+|NADP|Nicotinamideadenine dinucleotide phosphate|beta-Nicotinamideadenine dinucleotide phosphate|TPN|Triphosphopyridinenucleotide| + Chlorogenate

2. R759
   NADPH + H+ + 5-Hydroxyconiferaldehyde <-> NADP+|NADP|Nicotinamideadenine dinucleotide phosphate|beta-Nicotinamideadenine dinucleotide phosphate|TPN|Triphosphopyridinenucleotide| + 5-Hydroxyconiferyl alcohol

3. R760
   NADPH + H+ + Caffeic aldehyde <-> NADP+|NADP|Nicotinamideadenine dinucleotide phosphate|beta-Nicotinamideadenine dinucleotide phosphate|TPN|Triphosphopyridinenucleotide| + Caffeyl alcohol

4. R1090
   NADPH + H+ + Coniferyl aldehyde <-> NADP+|NADP|Nicotinamideadenine dinucleotide phosphate|beta-Nicotinamideadenine dinucleotide phosphate|TPN|Triphosphopyridinenucleotide| + Coniferyl alcohol

5. R14229
   NADPH + Oxygen + H+ + Coniferyl alcohol <-> H2O + NADP+|NADP|Nicotinamideadenine dinucleotide phosphate|beta-Nicotinamideadenine dinucleotide phosphate|TPN|Triphosphopyridinenucleotide| + 5-Hydroxyconiferyl alcohol

6. R1144
   NADPH + H+ + Sinapoyl aldehyde <-> NADP+|NADP|Nicotinamideadenine dinucleotide phosphate|beta-Nicotinamideadenine dinucleotide phosphate|TPN|Triphosphopyridinenucleotide| + Sinapyl alcohol

7. R24879
   S-Adenosyl-L-homocysteine|S-Adenosylhomocysteine| + Sinapyl alcohol <-> S-Adenosyl-L-methionine|S-Adenosylmethionine|AdoMet|SAM| + 5-Hydroxyconiferyl alcohol

8. R24507
   S-Adenosyl-L-homocysteine|S-Adenosylhomocysteine| + Sinapate <-> S-Adenosyl-L-methionine|S-Adenosylmethionine|AdoMet|SAM| + 5-Hydroxyferulic acid methyl ester

9. R24763
   S-Adenosyl-L-homocysteine|S-Adenosylhomocysteine| + Methyleugenol <-> S-Adenosyl-L-methionine|S-Adenosylmethionine|AdoMet|SAM| + Eugenol

10. R24764
   S-Adenosyl-L-homocysteine|S-Adenosylhomocysteine| + Methylisoeugenol <-> S-Adenosyl-L-methionine|S-Adenosylmethionine|AdoMet|SAM| + Isoeugenol

11. R24789
   S-Adenosyl-L-homocysteine|S-Adenosylhomocysteine| + Coniferyl aldehyde <-> S-Adenosyl-L-methionine|S-Adenosylmethionine|AdoMet|SAM| + Caffeic aldehyde

12. R24877
   S-Adenosyl-L-homocysteine|S-Adenosylhomocysteine| + Sinapoyl-CoA <-> S-Adenosyl-L-methionine|S-Adenosylmethionine|AdoMet|SAM| + 5-Hydroxyferuloyl-CoA

13. R24878
   S-Adenosyl-L-homocysteine|S-Adenosylhomocysteine| + Sinapoyl aldehyde <-> S-Adenosyl-L-methionine|S-Adenosylmethionine|AdoMet|SAM| + 5-Hydroxyconiferaldehyde

14. R24880
   S-Adenosyl-L-homocysteine|S-Adenosylhomocysteine| + Coniferyl alcohol <-> S-Adenosyl-L-methionine|S-Adenosylmethionine|AdoMet|SAM| + Caffeyl alcohol

15. R25076
   S-Adenosyl-L-homocysteine|S-Adenosylhomocysteine| + Estragole <-> S-Adenosyl-L-methionine|S-Adenosylmethionine|AdoMet|SAM| + Chavicol

16. R25080
   S-Adenosyl-L-homocysteine|S-Adenosylhomocysteine| + N1,N5-Tri-di(hydroxyferuloyl)-N10-sinapoyl-spermidine <-> S-Adenosyl-L-methionine|S-Adenosylmethionine|AdoMet|SAM| + N1,N5,N10-Tri-(hydroxyferuloyl)-spermidine

17. R25218
   S-Adenosyl-L-homocysteine|S-Adenosylhomocysteine| + Anethole <-> S-Adenosyl-L-methionine|S-Adenosylmethionine|AdoMet|SAM| + Isochavicol

18. R25555
   S-Adenosyl-L-homocysteine|S-Adenosylhomocysteine| + Ferulate <-> S-Adenosyl-L-methionine|S-Adenosylmethionine|AdoMet|SAM| + Caffeate

19. R10937
   Oxygen + Caffeate <-> 3-(2-Carboxyethenyl)-cis,cis-muconate

20. R127059
   H2O + 5-O-Caffeoylshikimic acid <-> Shikimate + Caffeate

21. R131482
   Caffeate <-> CO2 + 3,4-Dihydroxystyrene

22. R133803
   ATP + CoA|CoenzymeA|CoA-SH| + Caffeate <-> Diphosphate + AMP + Caffeoyl-CoA

23. R3062
   NADPH + H+ + Caffeoyl-CoA <-> NADP+|NADP|Nicotinamideadenine dinucleotide phosphate|beta-Nicotinamideadenine dinucleotide phosphate|TPN|Triphosphopyridinenucleotide| + CoA|CoenzymeA|CoA-SH| + Caffeic aldehyde

24. R3055
   NADPH + H+ + Sinapoyl-CoA <-> NADP+|NADP|Nicotinamideadenine dinucleotide phosphate|beta-Nicotinamideadenine dinucleotide phosphate|TPN|Triphosphopyridinenucleotide| + CoA|CoenzymeA|CoA-SH| + Sinapoyl aldehyde

25. R3060
   NADPH + H+ + p-Coumaroyl-CoA <-> NADP+|NADP|Nicotinamideadenine dinucleotide phosphate|beta-Nicotinamideadenine dinucleotide phosphate|TPN|Triphosphopyridinenucleotide| + CoA|CoenzymeA|CoA-SH| + 4-Hydroxycinnamyl aldehyde

26. R3064
   NADPH + H+ + Feruloyl-CoA <-> NADP+|NADP|Nicotinamideadenine dinucleotide phosphate|beta-Nicotinamideadenine dinucleotide phosphate|TPN|Triphosphopyridinenucleotide| + CoA|CoenzymeA|CoA-SH| + Coniferyl aldehyde

27. R3066
   NADPH + H+ + Cinnamoyl-CoA <-> NADP+|NADP|Nicotinamideadenine dinucleotide phosphate|beta-Nicotinamideadenine dinucleotide phosphate|TPN|Triphosphopyridinenucleotide| + CoA|CoenzymeA|CoA-SH| + Cinnamaldehyde

28. R3108
   NADPH + H+ + 5-Hydroxyferuloyl-CoA <-> NADP+|NADP|Nicotinamideadenine dinucleotide phosphate|beta-Nicotinamideadenine dinucleotide phosphate|TPN|Triphosphopyridinenucleotide| + CoA|CoenzymeA|CoA-SH| + 5-Hydroxyconiferaldehyde

29. R27912
   CoA|CoenzymeA|CoA-SH| + Coniferyl acetate <-> Acetyl-CoA|Acetylcoenzyme A| + Coniferyl alcohol

30. R27922
   CoA|CoenzymeA|CoA-SH| + Coumaryl acetate <-> Acetyl-CoA|Acetylcoenzyme A| + 4-Coumaryl alcohol

31. R1176
   NADPH + H+ + 4-Hydroxycinnamyl aldehyde <-> NADP+|NADP|Nicotinamideadenine dinucleotide phosphate|beta-Nicotinamideadenine dinucleotide phosphate|TPN|Triphosphopyridinenucleotide| + 4-Coumaryl alcohol

32. R42536
   UDP-glucose + 4-Coumaryl alcohol <-> UDP + 4-Hydroxycinnamyl alcohol 4-D-glucoside

33. R128961
   H2O + 4-Hydroxycinnamyl alcohol 4-D-glucoside <-> D-Glucose + 4-Coumaryl alcohol

34. R28390
   D-Glucose + Sinapine <-> Choline + 1-O-Sinapoyl-beta-D-glucose

35. R28408
   D-Glucose + Sinapoyl malate <-> (S)-Malate + 1-O-Sinapoyl-beta-D-glucose

36. R42459
   UDP-glucose + Sinapate <-> UDP + 1-O-Sinapoyl-beta-D-glucose

37. R126751
   H2O + Sinapine <-> Choline + Sinapate

38. R1797
   H2O + NAD+|NAD|Nicotinamideadenine dinucleotide|DPN|Diphosphopyridinenucleotide|Nadide| + Sinapoyl aldehyde <-> NADH|DPNH|Reducednicotinamide adenine dinucleotide| + H+ + Sinapate

39. R1936
   H2O + NAD+|NAD|Nicotinamideadenine dinucleotide|DPN|Diphosphopyridinenucleotide|Nadide| + Coniferyl aldehyde <-> NADH|DPNH|Reducednicotinamide adenine dinucleotide| + H+ + Ferulate

40. R2067
   H2O + NADP+|NADP|Nicotinamideadenine dinucleotide phosphate|beta-Nicotinamideadenine dinucleotide phosphate|TPN|Triphosphopyridinenucleotide| + Coniferyl aldehyde <-> NADPH + H+ + Ferulate

41. R14483
   NADPH + Oxygen + H+ + Ferulate <-> H2O + NADP+|NADP|Nicotinamideadenine dinucleotide phosphate|beta-Nicotinamideadenine dinucleotide phosphate|TPN|Triphosphopyridinenucleotide| + 5-Hydroxyferulic acid methyl ester

42. R133855
   ATP + CoA|CoenzymeA|CoA-SH| + 5-Hydroxyferulic acid methyl ester <-> Diphosphate + AMP + 5-Hydroxyferuloyl-CoA

43. R2085
   H2O + NADP+|NADP|Nicotinamideadenine dinucleotide phosphate|beta-Nicotinamideadenine dinucleotide phosphate|TPN|Triphosphopyridinenucleotide| + Sinapoyl aldehyde <-> NADPH + H+ + Sinapate

44. R133798
   ATP + CoA|CoenzymeA|CoA-SH| + Sinapate <-> Diphosphate + AMP + Sinapoyl-CoA

45. R14260
   NADPH + Oxygen + H+ + Cinnamoyl-CoA <-> H2O + NADP+|NADP|Nicotinamideadenine dinucleotide phosphate|beta-Nicotinamideadenine dinucleotide phosphate|TPN|Triphosphopyridinenucleotide| + p-Coumaroyl-CoA

46. R28011
   CoA|CoenzymeA|CoA-SH| + 4-Coumaroylshikimate <-> p-Coumaroyl-CoA + Shikimate

47. R28248
   CoA|CoenzymeA|CoA-SH| + p-Coumaroyl quinic acid <-> p-Coumaroyl-CoA + Quinate

48. R27954
   CoA|CoenzymeA|CoA-SH| + Chlorogenate <-> Quinate + Caffeoyl-CoA

49. R28209
   CoA|CoenzymeA|CoA-SH| + 5-O-Caffeoylshikimic acid <-> Caffeoyl-CoA + Shikimate

50. R14683
   H2O + NADP+|NADP|Nicotinamideadenine dinucleotide phosphate|beta-Nicotinamideadenine dinucleotide phosphate|TPN|Triphosphopyridinenucleotide| + 5-O-Caffeoylshikimic acid <-> NADPH + Oxygen + H+ + 4-Coumaroylshikimate

51. R14699
   H2O + NADP+|NADP|Nicotinamideadenine dinucleotide phosphate|beta-Nicotinamideadenine dinucleotide phosphate|TPN|Triphosphopyridinenucleotide| + 5-Hydroxyconiferaldehyde <-> NADPH + Oxygen + H+ + Coniferyl aldehyde

52. R133829
   ATP + CoA|CoenzymeA|CoA-SH| + Ferulate <-> Diphosphate + AMP + Feruloyl-CoA

53. R128733
   H2O + Coniferin <-> D-Glucose + Coniferyl alcohol

54. R128754
   H2O + Syringin <-> D-Glucose + Sinapyl alcohol

55. R42533
   UDP-glucose + Sinapyl alcohol <-> UDP + Syringin

56. R128948
   H2O + trans-beta-D-Glucosyl-2-hydroxycinnamate <-> D-Glucose + trans-2-Hydroxycinnamate

57. R42526
   UDP-glucose + trans-2-Hydroxycinnamate <-> UDP + trans-beta-D-Glucosyl-2-hydroxycinnamate

58. R126954
   H2O + Coumarin <-> trans-2-Hydroxycinnamate

59. R42471
   UDP-glucose + Coniferyl alcohol <-> UDP + Coniferin

60. R133778
   ATP + CoA|CoenzymeA|CoA-SH| + trans-Cinnamate <-> Diphosphate + AMP + Cinnamoyl-CoA

61. R42523
   UDP-glucose + Scopoletin <-> UDP + Scopolin

62. R131459
   4-Coumarate <-> CO2 + 4-Hydroxystyrene